# C5-Branched dibasic acid metabolism - Thermoanaerobacterium thermosaccharolyticum M0795
KEGG pathway tto00660
Organism: Thermoanaerobacterium thermosaccharolyticum M0795 (Prokaryotes > Bacteria > Clostridia > Thermoanaerobacterium)
The steps and any description are KEGG's general ones. This genome's genes are matched to them by orthology.
Class: Metabolism > Carbohydrate metabolism

Isoleucine biosynthesis, pyruvate => 2-oxobutanoate (module M00535, partly present)
(1) Pyruvate => (R)-2-Methylmalate. Reaction R07399. No gene is listed for this step.
(2) (R)-2-Methylmalate <=> 2-Methylmaleate. (R)-2-Methylmalate <=> 2-Methylmaleate + H2O (R03896, EC 4.2.1.35). Catalysed by 3-isopropylmalate/(R)-2-methylmalate dehydratase large subunit: Thethe_00015; 3-isopropylmalate/(R)-2-methylmalate dehydratase small subunit: Thethe_00016.
(3) 2-Methylmaleate <=> D-erythro-3-Methylmalate. 2-Methylmaleate + H2O <=> D-erythro-3-Methylmalate (R03898, EC 4.2.1.35). Catalysed by 3-isopropylmalate/(R)-2-methylmalate dehydratase large subunit: Thethe_00015; 3-isopropylmalate/(R)-2-methylmalate dehydratase small subunit: Thethe_00016.
(4) D-erythro-3-Methylmalate <=> 2-Oxobutanoate. 2-Oxobutanoate + CO2 + NADH + H+ <=> D-erythro-3-Methylmalate + NAD+ (R00994, EC 1.1.1.85). Catalysed by 3-isopropylmalate dehydrogenase: Thethe_00017.

Further reactions
  Pyruvate => (S)-2-Acetolactate. (S)-2-Acetolactate + CO2 <=> 2 Pyruvate (R00226, EC 2.2.1.6). Catalysed by acetolactate synthase I/II/III large subunit: Thethe_00019; acetolactate synthase I/III small subunit: Thethe_00012.

Compounds on the reference map, across all species
Pyruvate; Acetyl-CoA; L-Glutamate; 2-Oxoglutarate; Acetate; Glyoxylate; Propanoyl-CoA; 2-Oxobutanoate; cis-Aconitate; Itaconate; Itaconyl-CoA; 4-Methylene-L-glutamate; (R)-Acetoin; (3S)-Citramalyl-CoA; 4-Methylene-L-glutamine; Mesaconate; 2-Methylmaleate; trans-Aconitate; (R)-2-Methylmalate; (S)-2-Methylmalate; 2-Hydroxyglutarate; Propanoyl phosphate; L-threo-3-Methylaspartate; (S)-2-Acetolactate; L-erythro-3-Methylmalyl-CoA; 2-Methylfumaryl-CoA; L-threo-3-Methylmalate; Methyloxaloacetate; D-threo-3-Methylmalate; D-erythro-3-Methylmalate; Parapyruvate; 4-Hydroxy-4-methylglutamate; 4-Methylene-2-oxoglutarate; 4-Methyl-L-glutamate; 2-Hydroxyparaconate

Related pathways
  Glycolysis / Gluconeogenesis; Citrate cycle (TCA cycle); Alanine, aspartate and glutamate metabolism; Valine, leucine and isoleucine biosynthesis; Pyruvate metabolism; Propanoate metabolism; Nicotinate and nicotinamide metabolism
